AGORA2 Enterococcus faecalis B1376: Pentose and glucuronate interconversions
Organism: Enterococcus faecalis B1376
7 reactions and 9 genes.

1. L-arabinitol:NADP oxidoreductase (ABTOXy), EC 1.1.1.21
   L-arabinitol + Nicotinamide adenine dinucleotide phosphate ⇌ L-arabinose + proton + Nicotinamide adenine dinucleotide phosphate - reduced  (cytosol)
   Genes: QAK_RS04550 or QAK_RS14390

2. D-mannonate hydrolyase (MNNH), EC 4.2.1.8
   D-Mannonate → 2-Dehydro-3-deoxy-D-gluconate + Water  (cytosol)
   Genes: QAK_RS17925

3. 2-dehydro-3-deoxygluconokinase (DDGLK), EC 2.7.1.178, 2.7.1.45
   2-Dehydro-3-deoxy-D-gluconate + ATP → 2-Dehydro-3-deoxy-D-gluconate 6-phosphate + ADP + proton  (cytosol)
   Genes: QAK_RS13330 or QAK_RS09965

4. L-ribulose-5-phosphate 3-epimerase (RB5PE), EC 5.1.3.22, 5.-.-.-
   L-Ribulose 5-phosphate ⇌ L-Xylulose 5-phosphate  (cytosol)
   Genes: 1151211.3.2689_38.peg

5. L-ribulose-phosphate 4-epimerase (RBP4E), EC 5.1.3.4
   L-Ribulose 5-phosphate ⇌ D-xylulose 5-phosphate(2-)  (cytosol)
   Genes: QAK_RS04520

6. Rhamnulokinase (RMK2), EC 2.7.1.5
   ATP + L-xylulose ⇌ ADP + proton + L-Xylulose 1-phosphate  (cytosol)
   Genes: QAK_RS13370

7. xylose isomerase (XYLI1), EC 5.3.1.5
   aldehydo-D-xylose ⇌ D-xylulose  (cytosol)
   Genes: QAK_RS14035